Tyrosine, Tryptophan, and Phenylalanine Metabolism in an organism or community that the file does not name
Subsystem of workspaceFinalTests12thSep (franciscozorrilla/Chalmers-iGEM2018), a genome-scale metabolic model of an organism or community that the file does not name. It holds 4 reactions.
The model file names no subsystems; reactions are grouped by the subsystem or pathway that their identifiers have in BiGG, VMH, KEGG or MetaCyc, so a group may be only a fragment of its pathway.

reaction | equation | compartment | EC | gene rule | PMID
FBPO: fructose-bisphosphate oxidase | D-Fructose 1,6-bisphosphate + NAD+ <=> NADH + 4-ketofructose 1,6-bisphosphate | system | - | - | -
4KFBPP: 4-ketofructose 1,6-bisphosphate phosphatase | 4-ketofructose 1,6-bisphosphate <=> Phosphate + 4,5-diketo-6-deoxyfructose 1-phosphate | system | - | - | -
DKFPS: 6-deoxy-5-ketofructose 1-phosphate synthase | NADH + 4,5-diketo-6-deoxyfructose 1-phosphate <=> NAD+ + 6-deoxy-5-ketofructose 1-phosphate | system | - | - | -
DKFPR: 6-deoxy-5-ketofructose 1-phosphate reductase | NADH + 6-deoxy-5-ketofructose 1-phosphate <=> 6-deoxy-5-ketomannitol 1-phosphate + NAD+ | system | - | - | -